# Biosynthesis of secondary metabolites - Streptomyces spectabilis (part 2 of 4)
KEGG pathway sspb01110
Organism: Streptomyces spectabilis (Prokaryotes > Bacteria > Actinomycetota > Streptomyces)
Derived from the reference map by orthology, which does not show that the pathway is active here.

## Riboflavin biosynthesis, plants and bacteria, GTP => riboflavin/FMN/FAD (module M00125, partly present)
(1) GTP <=> 2,5-Diamino-6-(5-phospho-D-ribosylamino)pyrimidin-4(3H)-one. GTP + 4 H2O <=> Formate + 2,5-Diamino-6-(5-phospho-D-ribosylamino)pyrimidin-4(3H)-one + 2 Orthophosphate (R00425, EC 3.5.4.25). Catalysed by 3,4-dihydroxy 2-butanone 4-phosphate synthase / GTP cyclohydrolase II: CP982_08545.
(2) 2,5-Diamino-6-(5-phospho-D-ribosylamino)pyrimidin-4(3H)-one <=> 5-Amino-6-(5'-phosphoribosylamino)uracil. 2,5-Diamino-6-(5-phospho-D-ribosylamino)pyrimidin-4(3H)-one + H2O <=> 5-Amino-6-(5'-phosphoribosylamino)uracil + Ammonia (R03459, EC 3.5.4.26). Catalysed by diaminohydroxyphosphoribosylaminopyrimidine deaminase / 5-amino-6-(5-phosphoribosylamino)uracil reductase: ribD (CP982_08560).
(3) 5-Amino-6-(5'-phosphoribosylamino)uracil <=> 5-Amino-6-(5'-phospho-D-ribitylamino)uracil. 5-Amino-6-(5'-phospho-D-ribitylamino)uracil + NADP+ <=> 5-Amino-6-(5'-phosphoribosylamino)uracil + NADPH + H+ (R03458, EC 1.1.1.193). Catalysed by diaminohydroxyphosphoribosylaminopyrimidine deaminase / 5-amino-6-(5-phosphoribosylamino)uracil reductase: ribD.
(4) 5-Amino-6-(5'-phospho-D-ribitylamino)uracil <=> 5-Amino-6-(1-D-ribitylamino)uracil. Reaction R07280. No gene is listed for this step.
(5) New starting compound: D-Ribulose 5-phosphate <=> L-3,4-Dihydroxybutan-2-one 4-phosphate. D-Ribulose 5-phosphate <=> L-3,4-Dihydroxybutan-2-one 4-phosphate + Formate (R07281, EC 4.1.99.12). Catalysed by 3,4-dihydroxy 2-butanone 4-phosphate synthase / GTP cyclohydrolase II: CP982_08545.
(6) 5-Amino-6-(1-D-ribitylamino)uracil + L-3,4-Dihydroxybutan-2-one 4-phosphate <=> 6,7-Dimethyl-8-(D-ribityl)lumazine. 5-Amino-6-(1-D-ribitylamino)uracil + L-3,4-Dihydroxybutan-2-one 4-phosphate <=> 6,7-Dimethyl-8-(D-ribityl)lumazine + 2 H2O + Orthophosphate (R04457, EC 2.5.1.78). Catalysed by 6,7-dimethyl-8-ribityllumazine synthase: CP982_08540.
(7) 6,7-Dimethyl-8-(D-ribityl)lumazine <=> Riboflavin. 2 6,7-Dimethyl-8-(D-ribityl)lumazine <=> Riboflavin + 5-Amino-6-(1-D-ribitylamino)uracil (R00066, EC 2.5.1.9). Catalysed by riboflavin synthase: CP982_08555.
(8) Riboflavin <=> FMN. ATP + Riboflavin <=> ADP + FMN (R00549, EC 2.7.1.26). Catalysed by riboflavin kinase / FMN adenylyltransferase: CP982_30295.
(9) FMN <=> FAD. ATP + FMN <=> Diphosphate + FAD (R00161, EC 2.7.7.2). Catalysed by riboflavin kinase / FMN adenylyltransferase: CP982_30295.

## Lysine biosynthesis, DAP aminotransferase pathway, aspartate => lysine (module M00527, partly present)
(1) L-Aspartate <=> 4-Phospho-L-aspartate. Reaction R00480 (CP982_23000), as in step 1 of module M00018.
(2) 4-Phospho-L-aspartate <=> L-Aspartate 4-semialdehyde. Reaction R02291 (CP982_16005, CP982_23005), as in step 2 of module M00018.
(3) L-Aspartate 4-semialdehyde <=> (2S,4S)-4-Hydroxy-2,3,4,5-tetrahydrodipicolinate. L-Aspartate 4-semialdehyde + Pyruvate <=> (2S,4S)-4-Hydroxy-2,3,4,5-tetrahydrodipicolinate + H2O (R10147, EC 4.3.3.7). Catalysed by 4-hydroxy-tetrahydrodipicolinate synthase: CP982_04500, CP982_06105, CP982_15280, dapA (CP982_30380), CP982_35855.
(4) (2S,4S)-4-Hydroxy-2,3,4,5-tetrahydrodipicolinate <=> 2,3,4,5-Tetrahydrodipicolinate. 2,3,4,5-Tetrahydrodipicolinate + NAD+ + H2O <=> (2S,4S)-4-Hydroxy-2,3,4,5-tetrahydrodipicolinate + NADH + H+ (R04198, EC 1.17.1.8). Catalysed by 4-hydroxy-tetrahydrodipicolinate reductase: CP982_30360. Alternatively: 2,3,4,5-Tetrahydrodipicolinate + NADP+ + H2O <=> (2S,4S)-4-Hydroxy-2,3,4,5-tetrahydrodipicolinate + NADPH + H+ (R04199, EC 1.17.1.8). Catalysed by 4-hydroxy-tetrahydrodipicolinate reductase: CP982_30360.
(5) 2,3,4,5-Tetrahydrodipicolinate <=> LL-2,6-Diaminoheptanedioate. Reaction R07613. No gene is listed for this step.
(6) LL-2,6-Diaminoheptanedioate <=> meso-2,6-Diaminoheptanedioate (R02735, EC 5.1.1.7). Catalysed by diaminopimelate epimerase: CP982_30640.
(7) meso-2,6-Diaminoheptanedioate <=> L-Lysine. meso-2,6-Diaminoheptanedioate <=> L-Lysine + CO2 (R00451, EC 4.1.1.20). Catalysed by diaminopimelate decarboxylase: CP982_00960, lysA (CP982_06720), CP982_18145, lysA (CP982_28390).

## Photorespiration (module M00532, partly present)
(1) D-Ribulose 1,5-bisphosphate <=> 2-Phosphoglycolate + 3-Phospho-D-glycerate. Reaction R03140. No gene is listed for this step.
(2) 2-Phosphoglycolate <=> Glycolate. 2-Phosphoglycolate + H2O <=> Glycolate + Orthophosphate (R01334, EC 3.1.3.18). Catalysed by phosphoglycolate phosphatase: CP982_16925, CP982_19700.
(3) Glycolate + Oxygen <=> Glyoxylate + Hydrogen peroxide (R00475, EC 1.1.3.15). Catalysed by glycolate dehydrogenase FAD-linked subunit: CP982_17305.
(4) Hydrogen peroxide <=> Oxygen. 2 Hydrogen peroxide <=> Oxygen + 2 H2O (R00009, EC 1.11.1.6). Catalysed by catalase: CP982_26925, CP982_27640, CP982_32485.
(5) From the product of step 3: Glyoxylate + L-Glutamate <=> 2-Oxoglutarate + Glycine. Glycine + 2-Oxoglutarate <=> Glyoxylate + L-Glutamate (R00372, EC 2.6.1.44, 2.6.1.-). Catalysed by alanine-glyoxylate transaminase / serine-glyoxylate transaminase / serine-pyruvate transaminase: CP982_05825; 2-aminoadipate transaminase: CP982_24110.
  Alternative to step 5: Glyoxylate => Glycine. L-Alanine + Glyoxylate <=> Pyruvate + Glycine (R00369, EC 2.6.1.44, 2.6.1.-). Catalysed by alanine-glyoxylate transaminase / serine-glyoxylate transaminase / serine-pyruvate transaminase: CP982_05825; 2-aminoadipate transaminase: CP982_24110.
(6) Glycine <=> L-Serine. 5,10-Methylenetetrahydrofolate + Glycine + H2O <=> Tetrahydrofolate + L-Serine (R00945, EC 2.1.2.1). Catalysed by glycine hydroxymethyltransferase: CP982_26030, CP982_28445, CP982_29140.
(7) L-Serine + Glyoxylate <=> Hydroxypyruvate + Glycine (R00588, EC 2.6.1.45). Catalysed by alanine-glyoxylate transaminase / serine-glyoxylate transaminase / serine-pyruvate transaminase: CP982_05825.
(8) Hydroxypyruvate <=> D-Glycerate. Reaction R01388 or R01392. No gene is listed for this step.
(9) D-Glycerate <=> 3-Phospho-D-glycerate. Reaction R01514. No gene is listed for this step.
(10) From the product of step 7: Glycine <=> Ammonia. Glycine + Tetrahydrofolate + NAD+ <=> 5,10-Methylenetetrahydrofolate + Ammonia + CO2 + NADH + H+ (R01221, EC 1.4.1.27). Catalysed by glycine cleavage system P protein (glycine dehydrogenase): gcvP (CP982_08110); dihydrolipoyl dehydrogenase: lpdA (CP982_06360), lpdA (CP982_12730); glycine cleavage system T protein (aminomethyltransferase): gcvT (CP982_29150); glycine cleavage system H protein: gcvH (CP982_29145).

## Shikimate pathway, phosphoenolpyruvate + erythrose-4P => chorismate (module M00022, partly present)
(1) Phosphoenolpyruvate + D-Erythrose 4-phosphate <=> 2-Dehydro-3-deoxy-D-arabino-heptonate 7-phosphate. Phosphoenolpyruvate + D-Erythrose 4-phosphate + H2O <=> 2-Dehydro-3-deoxy-D-arabino-heptonate 7-phosphate + Orthophosphate (R01826, EC 2.5.1.54). Catalysed by 3-deoxy-7-phosphoheptulonate synthase: CP982_00240, CP982_12400, CP982_28290, CP982_35110; 3-deoxy-7-phosphoheptulonate synthase: aroF (CP982_34680).
(2) 2-Dehydro-3-deoxy-D-arabino-heptonate 7-phosphate <=> 3-Dehydroquinate. 2-Dehydro-3-deoxy-D-arabino-heptonate 7-phosphate <=> 3-Dehydroquinate + Orthophosphate (R03083, EC 4.2.3.4). Catalysed by 3-dehydroquinate synthase: CP982_08795.
(3) 3-Dehydroquinate <=> 3-Dehydroshikimate. 3-Dehydroquinate <=> 3-Dehydroshikimate + H2O (R03084, EC 4.2.1.10). Catalysed by 3-dehydroquinate dehydratase II: aroQ (CP982_11475).
(4) 3-Dehydroshikimate <=> Shikimate. Reaction R02413. No gene is listed for this step.
(5) Shikimate <=> Shikimate 3-phosphate. ATP + Shikimate <=> ADP + Shikimate 3-phosphate (R02412, EC 2.7.1.71). Catalysed by shikimate kinase: CP982_08800.
(6) Shikimate 3-phosphate <=> 5-O-(1-Carboxyvinyl)-3-phosphoshikimate. Phosphoenolpyruvate + Shikimate 3-phosphate <=> Orthophosphate + 5-O-(1-Carboxyvinyl)-3-phosphoshikimate (R03460, EC 2.5.1.19). Catalysed by 3-phosphoshikimate 1-carboxyvinyltransferase: aroA (CP982_27670).
(7) 5-O-(1-Carboxyvinyl)-3-phosphoshikimate <=> Chorismate. 5-O-(1-Carboxyvinyl)-3-phosphoshikimate <=> Chorismate + Orthophosphate (R01714, EC 4.2.3.5). Catalysed by chorismate synthase: aroC (CP982_08805).

## Tryptophan biosynthesis, chorismate => tryptophan (module M00023, partly present)
(1) Chorismate <=> Anthranilate. Chorismate + Ammonia <=> Anthranilate + Pyruvate + H2O (R00985, EC 4.1.3.27). Catalysed by anthranilate synthase component I: CP982_12030. Alternatively: Chorismate + L-Glutamine <=> Anthranilate + Pyruvate + L-Glutamate (R00986, EC 4.1.3.27). Catalysed by anthranilate synthase component I: CP982_12030.
(2) Anthranilate <=> N-(5-Phospho-D-ribosyl)anthranilate. N-(5-Phospho-D-ribosyl)anthranilate + Diphosphate <=> Anthranilate + 5-Phospho-alpha-D-ribose 1-diphosphate (R01073, EC 2.4.2.18). Catalysed by anthranilate phosphoribosyltransferase: trpD (CP982_12570).
(3) N-(5-Phospho-D-ribosyl)anthranilate <=> 1-(2-Carboxyphenylamino)-1-deoxy-D-ribulose 5-phosphate (R03509, EC 5.3.1.24). Catalysed by phosphoribosyl isomerase A: priA.
(4) 1-(2-Carboxyphenylamino)-1-deoxy-D-ribulose 5-phosphate <=> Indoleglycerol phosphate. 1-(2-Carboxyphenylamino)-1-deoxy-D-ribulose 5-phosphate <=> Indoleglycerol phosphate + CO2 + H2O (R03508, EC 4.1.1.48). Catalysed by indole-3-glycerol phosphate synthase: trpC (CP982_12010).
(5) Indoleglycerol phosphate <=> L-Tryptophan. L-Serine + Indoleglycerol phosphate <=> L-Tryptophan + D-Glyceraldehyde 3-phosphate + H2O (R02722, EC 4.2.1.20). Catalysed by tryptophan synthase alpha chain: CP982_11995; tryptophan synthase beta chain: trpB (CP982_12000).

## Trehalose biosynthesis, D-glucose-1P => trehalose (module M00565, partly present)
(1) D-Glucose 1-phosphate <=> ADP-glucose. ATP + D-Glucose 1-phosphate <=> Diphosphate + ADP-glucose (R00948, EC 2.7.7.27). Catalysed by glucose-1-phosphate adenylyltransferase: glgC (CP982_35235).
(2) ADP-glucose <=> Amylose. Reaction R02421. No gene is listed for this step.
(3) Amylose <=> Starch (R02110, EC 2.4.1.18). Catalysed by 1,4-alpha-glucan branching enzyme: glgB (CP982_28945).
(4) Starch <=> Maltodextrin. Starch + n H2O <=> (n+1) Maltodextrin (R11261, EC 3.2.1.68). Catalysed by isoamylase: glgX (CP982_29050), glgX (CP982_32005).
(5) Maltodextrin <=> 1-alpha-D-[(1->4)-alpha-D-Glucosyl](n-1)-alpha-D-glucopyranoside (R01824, EC 5.4.99.15). Catalysed by (1->4)-alpha-D-glucan 1-alpha-D-glucosylmutase: treY (CP982_31995).
(6) 1-alpha-D-[(1->4)-alpha-D-Glucosyl](n-1)-alpha-D-glucopyranoside <=> alpha,alpha-Trehalose. 1-alpha-D-[(1->4)-alpha-D-Glucosyl](n-1)-alpha-D-glucopyranoside + H2O <=> alpha,alpha-Trehalose + Maltodextrin (R11256, EC 3.2.1.141). Catalysed by maltooligosyltrehalose trehalohydrolase: treZ (CP982_31980).

## Phenylalanine biosynthesis, chorismate => phenylpyruvate => phenylalanine (module M00024, partly present)
(1) Chorismate <=> Prephenate (R01715, EC 5.4.99.5). Catalysed by chorismate mutase: CP982_11850; chorismate mutase: CP982_25605, CP982_39105.
(2) Prephenate <=> Phenylpyruvate. Prephenate <=> Phenylpyruvate + H2O + CO2 (R01373, EC 4.2.1.51, 4.2.1.91). Catalysed by cyclohexadienyl dehydratase: CP982_37625; prephenate dehydratase: pheA (CP982_21225).
(3) Phenylpyruvate <=> L-Phenylalanine. L-Phenylalanine + 2-Oxoglutarate <=> Phenylpyruvate + L-Glutamate (R00694, EC 2.6.1.1, 2.6.1.9). Catalysed by aspartate aminotransferase: CP982_25115; histidinol-phosphate aminotransferase: CP982_10975, CP982_12070, hisC, CP982_38355.

## dTDP-L-Rha biosynthesis, Glc-1P => dTDP-L-Rha (module M00793, partly present)
(1) D-Glucose 1-phosphate <=> dTDP-glucose. dTTP + D-Glucose 1-phosphate <=> Diphosphate + dTDP-glucose (R02328, EC 2.7.7.24). Catalysed by glucose-1-phosphate thymidylyltransferase: rfbA (CP982_36605).
(2) dTDP-glucose <=> dTDP-4-oxo-6-deoxy-D-glucose. dTDP-glucose <=> dTDP-4-oxo-6-deoxy-D-glucose + H2O (R06513, EC 4.2.1.46). Catalysed by dTDP-glucose 4,6-dehydratase: rfbB (CP982_36610).
(3) dTDP-4-oxo-6-deoxy-D-glucose <=> dTDP-4-dehydro-beta-L-rhamnose (R06514, EC 5.1.3.13). Catalysed by dTDP-4-dehydrorhamnose 3,5-epimerase: rfbC (CP982_01550).
(4) dTDP-4-dehydro-beta-L-rhamnose <=> dTDP-L-rhamnose. Reaction R02777. No gene is listed for this step.

## Ergothioneine biosynthesis, bacteria, histidine => ergothioneine (module M01062, partly present)
(1) L-Glutamate + L-Cysteine => gamma-L-Glutamyl-L-cysteine. ATP + L-Glutamate + L-Cysteine <=> ADP + Orthophosphate + gamma-L-Glutamyl-L-cysteine (R00894, EC 6.3.2.2). Catalysed by glutamate---cysteine ligase: egtA (CP982_35775).
(2) New starting compound: L-Histidine => Hercynine. L-Histidine + 3 S-Adenosyl-L-methionine + H+ <=> Hercynine + 3 S-Adenosyl-L-homocysteine (R01169, EC 2.1.1.44). Catalysed by L-histidine Nalpha-methyltransferase: egtD (CP982_35760).
(3) gamma-L-Glutamyl-L-cysteine + Hercynine => gamma-L-Glutamyl-S-(hercyn-2-yl)-L-cysteine S-oxide. Hercynine + gamma-L-Glutamyl-L-cysteine + Oxygen <=> gamma-L-Glutamyl-S-(hercyn-2-yl)-L-cysteine S-oxide + H2O (R11013, EC 1.14.99.50). Catalysed by gamma-glutamyl hercynylcysteine S-oxide synthase: CP982_35770.
(4) gamma-L-Glutamyl-S-(hercyn-2-yl)-L-cysteine S-oxide => S-(Hercyn-2-yl)-L-cysteine S-oxide. gamma-L-Glutamyl-S-(hercyn-2-yl)-L-cysteine S-oxide + H2O <=> S-(Hercyn-2-yl)-L-cysteine S-oxide + L-Glutamate (R11021, EC 3.5.1.118). Catalysed by gamma-glutamyl hercynylcysteine S-oxide hydrolase: egtC (CP982_35765).
(5) S-(Hercyn-2-yl)-L-cysteine S-oxide => Ergothioneine. Reaction R11023. No gene is listed for this step.

## Further reactions
  OPC8-CoA <=> trans-2-Enoyl-OPC8-CoA. OPC8-CoA + FAD <=> trans-2-Enoyl-OPC8-CoA + FADH2 (R07888, EC 1.3.3.6). Catalysed by acyl-CoA oxidase: CP982_00470.
  3-Oxo-OPC8-CoA <=> OPC6-CoA. OPC6-CoA + Acetyl-CoA <=> CoA + 3-Oxo-OPC8-CoA (R07891, EC 2.3.1.16). Catalysed by acetyl-CoA acyltransferase: CP982_07120, CP982_13540, CP982_13665, CP982_31690, CP982_33790.
  OPC6-CoA <=> trans-2-Enoyl-OPC6-CoA. OPC6-CoA + FAD <=> trans-2-Enoyl-OPC6-CoA + FADH2 (R07892, EC 1.3.3.6). Catalysed by acyl-CoA oxidase: CP982_00470.
  3-Oxo-OPC6-CoA <=> OPC4-CoA. OPC4-CoA + Acetyl-CoA <=> CoA + 3-Oxo-OPC6-CoA (R07895, EC 2.3.1.16). Catalysed by acetyl-CoA acyltransferase: CP982_07120, CP982_13540, CP982_13665, CP982_31690, CP982_33790.
  OPC4-CoA <=> trans-2-Enoyl-OPC4-CoA. OPC4-CoA + FAD <=> trans-2-Enoyl-OPC4-CoA + FADH2 (R07896, EC 1.3.3.6). Catalysed by acyl-CoA oxidase: CP982_00470.
  3-Oxo-OPC4-CoA <=> (+)-7-Isojasmonic acid CoA. (+)-7-Isojasmonic acid CoA + Acetyl-CoA <=> CoA + 3-Oxo-OPC4-CoA (R07899, EC 2.3.1.16). Catalysed by acetyl-CoA acyltransferase: CP982_07120, CP982_13540, CP982_13665, CP982_31690, CP982_33790.
  Geranylgeranyl diphosphate <=> Prephytoene diphosphate. 2 Geranylgeranyl diphosphate <=> Diphosphate + Prephytoene diphosphate (R02065, EC 2.5.1.32). Catalysed by 15-cis-phytoene synthase: hpnD (CP982_34180), CP982_41285.
  Prephytoene diphosphate <=> 15-cis-Phytoene. Prephytoene diphosphate <=> Diphosphate + 15-cis-Phytoene (R04218, EC 2.5.1.32). Catalysed by 15-cis-phytoene synthase: hpnD, CP982_41285.
  Acetyl-CoA <=> Acetoacetyl-CoA. 2 Acetyl-CoA <=> CoA + Acetoacetyl-CoA (R00238, EC 2.3.1.16, 2.3.1.9). Catalysed by acetyl-CoA C-acetyltransferase: CP982_18200, CP982_28630, CP982_34030, CP982_39175; acetyl-CoA acyltransferase: CP982_07120, CP982_13540, CP982_13665, CP982_31690, CP982_33790.
  trans-Anhydromevalonate 5-phosphate <=> Isopentenyl phosphate. trans-Anhydromevalonate 5-phosphate <=> Isopentenyl phosphate + CO2 (R12895, EC 4.1.1.126). Catalysed by flavin prenyltransferase: CP982_24290.
  Chorismate <=> 2-Amino-2-deoxyisochorismate. 2-Amino-2-deoxyisochorismate + L-Glutamate <=> Chorismate + L-Glutamine (R08956, EC 2.6.1.86). Catalysed by 2-amino-4-deoxychorismate synthase: CP982_12420, CP982_28275.
  2-Amino-2-deoxyisochorismate <=> (5S,6S)-6-Amino-5-hydroxycyclohexa-1,3-diene-1-carboxylate. 2-Amino-2-deoxyisochorismate + H2O <=> (5S,6S)-6-Amino-5-hydroxycyclohexa-1,3-diene-1-carboxylate + Pyruvate (R11463, EC 3.3.2.15). Catalysed by trans-2,3-dihydro-3-hydroxyanthranilic acid synthase: CP982_28280.
  5-Methylphenazine-1-carboxylate <=> Pyocyanine. 5-Methylphenazine-1-carboxylate + NADH + Oxygen <=> Pyocyanine + NAD+ + CO2 + H2O (R11346, EC 1.14.13.218). Catalysed by 5-methylphenazine-1-carboxylate 1-monooxygenase: CP982_16040, CP982_37385.
  Chorismate <=> Isochorismate (R01717, EC 5.4.4.2). Catalysed by isochorismate synthase: dhbC (CP982_03930).
  4-Methoxy-2,2'-bipyrrole-5-carbaldehyde + 2-Methyl-3-n-amyl-pyrrole <=> Prodigiosin. 4-Methoxy-2,2'-bipyrrole-5-carbaldehyde + 2-Methyl-3-n-amyl-pyrrole + ATP <=> Prodigiosin + ADP + Orthophosphate (R11662). Catalysed by prodigiosin/undecylprodigiosin synthetase: CP982_34430.
  Demethylmenaquinol <=> Menaquinol. Demethylmenaquinol + S-Adenosyl-L-methionine <=> Menaquinol + S-Adenosyl-L-homocysteine (R09736, EC 2.1.1.163). Catalysed by demethylmenaquinone methyltransferase / 2-methoxy-6-polyprenyl-1,4-benzoquinol methylase: CP982_24700.
  4-Hydroxybenzoate + all-trans-Polyprenyl diphosphate <=> 4-Hydroxy-3-polyprenylbenzoate. all-trans-Polyprenyl diphosphate + 4-Hydroxybenzoate <=> 4-Hydroxy-3-polyprenylbenzoate + Diphosphate (R05000, EC 2.5.1.39). Catalysed by 4-hydroxybenzoate polyprenyltransferase: CP982_24285.
  4-Hydroxy-3-polyprenylbenzoate <=> 2-Polyprenylphenol. 2-Polyprenylphenol + CO2 <=> 4-Hydroxy-3-polyprenylbenzoate (R04985, EC 4.1.1.98). Catalysed by 4-hydroxy-3-polyprenylbenzoate decarboxylase: CP982_24280; flavin prenyltransferase: CP982_24290.
  2-Methoxy-6-all-trans-polyprenyl-1,4-benzoquinol <=> 5-Methoxy-2-methyl-3-(all-trans-polyprenyl)benzene-1,4-diol. S-Adenosyl-L-methionine + 2-Methoxy-6-all-trans-polyprenyl-1,4-benzoquinol <=> S-Adenosyl-L-homocysteine + 5-Methoxy-2-methyl-3-(all-trans-polyprenyl)benzene-1,4-diol (R09737, EC 2.1.1.201). Catalysed by demethylmenaquinone methyltransferase / 2-methoxy-6-polyprenyl-1,4-benzoquinol methylase: CP982_24700.
  D-Fructose 6-phosphate <=> D-Mannose 6-phosphate. D-Mannose 6-phosphate <=> D-Fructose 6-phosphate (R00772, EC 5.3.1.8). Catalysed by mannose-6-phosphate isomerase: manA (CP982_17925).
  D-Mannose 6-phosphate <=> D-Mannose 1-phosphate (R01818, EC 5.4.2.8). Catalysed by phosphomannomutase: CP982_00305, CP982_17940, CP982_26415; mannose-1-phosphate guanylyltransferase / phosphomannomutase: CP982_00395, CP982_08160.
  D-Mannose 1-phosphate <=> GDP-mannose. GTP + D-Mannose 1-phosphate <=> Diphosphate + GDP-mannose (R00885, EC 2.7.7.13). Catalysed by mannose-1-phosphate guanylyltransferase: CP982_18000; mannose-1-phosphate guanylyltransferase / phosphomannomutase: CP982_00395, CP982_08160.
  L-Galactose <=> L-Galactono-1,4-lactone. L-Galactose + NAD+ <=> L-Galactono-1,4-lactone + NADH + H+ (R07675, EC 1.1.1.122). Catalysed by D-threo-aldose 1-dehydrogenase: CP982_35505.
  Anthranilate <=> Anthraniloyl-CoA. ATP + Anthranilate + CoA <=> AMP + Diphosphate + Anthraniloyl-CoA (R00982, EC 6.2.1.32). Catalysed by 2-aminobenzoate-CoA ligase: CP982_31390.
  Anthraniloyl-CoA <=> 2-Methylquinolin-4-ol. Anthraniloyl-CoA + 2 Malonyl-CoA <=> 2-Methylquinolin-4-ol + 3 CO2 + 3 CoA (R12049, EC 2.3.1.-). Catalysed by acyl carrier protein: CP982_00970, CP982_05300, CP982_05335, CP982_06935, CP982_14010.
  Indoleglycerol phosphate <=> Indole. Indoleglycerol phosphate <=> Indole + D-Glyceraldehyde 3-phosphate (R02340, EC 4.2.1.20). Catalysed by tryptophan synthase alpha chain: CP982_11995; tryptophan synthase beta chain: trpB.
  L-Methionine <=> S-Adenosyl-L-methionine. Orthophosphate + Diphosphate + S-Adenosyl-L-methionine <=> ATP + L-Methionine + H2O (R00177, EC 2.5.1.6). Catalysed by S-adenosylmethionine synthetase: CP982_08705.
  L-4-Hydroxyphenylglycine + L-Arginine + L-Serine <=> Nocardicin G. 5 ATP + 3 L-4-Hydroxyphenylglycine + L-Arginine + L-Serine + H2O <=> 5 AMP + 5 Diphosphate + Nocardicin G + L-4-Hydroxyphenylglycyl-L-arginine (R10880). Catalysed by MbtH protein: CP982_01885, CP982_06890, CP982_34375, CP982_35945, CP982_37235, CP982_39280, CP982_40940.
  L-Anticapsin <=> Bacilysin. L-Anticapsin + L-Alanine + ATP <=> Bacilysin + Orthophosphate + ADP (R11064, EC 6.3.2.49). Catalysed by L-alanine-L-anticapsin ligase: CP982_01625.
  O-Phospho-L-serine <=> N-[(2S)-2-Amino-2-carboxyethyl]-L-glutamate. O-Phospho-L-serine + L-Glutamate <=> N-[(2S)-2-Amino-2-carboxyethyl]-L-glutamate + Orthophosphate (R11705, EC 2.5.1.140). Catalysed by N-(2-amino-2-carboxyethyl)-L-glutamate synthase: sbnA (CP982_06925), sbnA (CP982_37215).
  L-Aspartate <=> (2S)-2-Nitrobutanedioate. L-Aspartate + 3 NADPH + 3 H+ + 3 Oxygen <=> (2S)-2-Nitrobutanedioate + 3 NADP+ + 4 H2O (R12907, EC 1.14.13.248). Catalysed by L-aspartate N-monooxygenase (nitrosuccinate-forming): CP982_00270, CP982_13740, CP982_28265.
  (2S)-2-Nitrobutanedioate <=> Nitrite. (2S)-2-Nitrobutanedioate <=> Fumarate + Nitrite (R12947, EC 4.3.99.5). Catalysed by nitrosuccinate lyase: CP982_00200, pcaB (CP982_28260).
  2-Hydroxy-5-methyl-1-naphthoate <=> 2,7-Dihydroxy-5-methyl-1-naphthoate. 2-Hydroxy-5-methyl-1-naphthoate + 2 Reduced ferredoxin + 2 H+ + Oxygen <=> 2,7-Dihydroxy-5-methyl-1-naphthoate + 2 Oxidized ferredoxin + H2O (R10796, EC 1.14.15.31). Catalysed by 2-hydroxy-5-methyl-1-naphthoate 7-hydroxylase: CP982_02885, CP982_39980.
  (S)-beta-Tyrosyl-[pcp] <=> (S)-3-Chloro-beta-tyrosyl-[pcp]. (S)-beta-Tyrosyl-[pcp] + FADH2 + Cl- + Oxygen + H+ <=> (S)-3-Chloro-beta-tyrosyl-[pcp] + FAD + 2 H2O (R11368, EC 1.14.19.-). Catalysed by flavin reductase: CP982_02940.
  (R)-2-Aza-beta-tyrosyl-[pcp] <=> (R)-2-Aza-3-chloro-beta-tyrosyl-[pcp]. (R)-2-Aza-beta-tyrosyl-[pcp] + FADH2 + Cl- + Oxygen + H+ <=> (R)-2-Aza-3-chloro-beta-tyrosyl-[pcp] + FAD + 2 H2O (R11393, EC 1.14.19.-). Catalysed by flavin reductase: CP982_02940.
  Fe-coproporphyrin III <=> Heme. Fe-coproporphyrin III + 2 Hydrogen peroxide <=> Heme + 2 CO2 + 4 H2O (R11522, EC 1.3.98.5). Catalysed by hydrogen peroxide-dependent heme synthase: CP982_31765.
  L-Arogenate <=> L-Phenylalanine. L-Arogenate <=> L-Phenylalanine + H2O + CO2 (R00691, EC 4.2.1.51, 4.2.1.91). Catalysed by cyclohexadienyl dehydratase: CP982_37625; prephenate dehydratase: pheA.
  O-Acetyl-L-serine + Hydrogen sulfide <=> L-Cysteine. O-Acetyl-L-serine + Hydrogen sulfide <=> L-Cysteine + Acetate (R00897, EC 2.5.1.47). Catalysed by cysteine synthase: CP982_38045.
  Cadaverine => N-Hydroxycadaverine. Cadaverine + FADH2 + Oxygen <=> N-Hydroxycadaverine + FAD + H2O (R13598, EC 1.14.13.-). Catalysed by putrescine/cadaverine/1,3-diaminopropane N-hydroxylase: CP982_11830, CP982_16540.
  trans,trans-Farnesyl diphosphate <=> di-trans,poly-cis-Undecaprenyl diphosphate. trans,trans-Farnesyl diphosphate + 8 Isopentenyl diphosphate <=> di-trans,poly-cis-Undecaprenyl diphosphate + 8 Diphosphate (R06447, EC 2.5.1.31). Catalysed by undecaprenyl diphosphate synthase: CP982_15200.
  trans,trans-Farnesyl diphosphate <=> (1E,4S,5E,7R)-Germacra-1(10),5-dien-11-ol. trans,trans-Farnesyl diphosphate + H2O <=> (1E,4S,5E,7R)-Germacra-1(10),5-dien-11-ol + Diphosphate (R07647, EC 4.2.3.22). Catalysed by germacradienol/geosmin synthase: CP982_33700.
  (1E,4S,5E,7R)-Germacra-1(10),5-dien-11-ol <=> Geosmin. (1E,4S,5E,7R)-Germacra-1(10),5-dien-11-ol + H2O <=> Geosmin + Acetone (R09487, EC 4.1.99.16). Catalysed by germacradienol/geosmin synthase: CP982_33700.
  trans,trans-Farnesyl diphosphate <=> (+)-epi-Isozizaene. trans,trans-Farnesyl diphosphate <=> (+)-epi-Isozizaene + Diphosphate (R07830, EC 4.2.3.37). Catalysed by epi-isozizaene synthase: CP982_27720.
  Links (+)-epi-Isozizaene and (5S)-Albaflavenol. (+)-epi-Isozizaene + 2 Reduced [2Fe-2S] ferredoxin + 2 H+ + Oxygen <=> (5S)-Albaflavenol + 2 Oxidized [2Fe-2S] ferredoxin + H2O (R08851, EC 1.14.15.39). Catalysed by epi-isozizaene 5-monooxygenase / beta-farnesene synthase: CP982_27725.
  Links (5S)-Albaflavenol and Albaflavenone. (5S)-Albaflavenol + 2 Reduced [2Fe-2S] ferredoxin + 2 H+ + Oxygen <=> Albaflavenone + 2 Oxidized [2Fe-2S] ferredoxin + 2 H2O (R08852, EC 1.14.15.39). Catalysed by epi-isozizaene 5-monooxygenase / beta-farnesene synthase: CP982_27725.
  Links (+)-epi-Isozizaene and (5R)-Albaflavenol. (+)-epi-Isozizaene + 2 Reduced [2Fe-2S] ferredoxin + 2 H+ + Oxygen <=> (5R)-Albaflavenol + 2 Oxidized [2Fe-2S] ferredoxin + H2O (R08853, EC 1.14.15.39). Catalysed by epi-isozizaene 5-monooxygenase / beta-farnesene synthase: CP982_27725.
  Links (5R)-Albaflavenol and Albaflavenone. (5R)-Albaflavenol + 2 Reduced [2Fe-2S] ferredoxin + 2 H+ + Oxygen <=> Albaflavenone + 2 Oxidized [2Fe-2S] ferredoxin + 2 H2O (R08854, EC 1.14.15.39). Catalysed by epi-isozizaene 5-monooxygenase / beta-farnesene synthase: CP982_27725.
  trans,trans-Farnesyl diphosphate <=> beta-Farnesene. trans,trans-Farnesyl diphosphate <=> beta-Farnesene + Diphosphate (R08695, EC 4.2.3.47). Catalysed by epi-isozizaene 5-monooxygenase / beta-farnesene synthase: CP982_27725.
  Acyl-carrier protein + Malonyl-CoA <=> Malonyl-[acyl-carrier protein]. Malonyl-CoA + Acyl-carrier protein <=> CoA + Malonyl-[acyl-carrier protein] (R01626, EC 2.3.1.39). Catalysed by [acyl-carrier-protein] S-malonyltransferase: fabD (CP982_00990), CP982_14000, CP982_14250, CP982_35020.
  Ultra-long-chain mono-unsaturated trans-2-enoyl-[acyl-carrier protein] <=> Ultra-long-chain mono-unsaturated acyl-[acyl-carrier protein]. Ultra-long-chain mono-unsaturated acyl-[acyl-carrier protein] + NAD+ <=> Ultra-long-chain mono-unsaturated trans-2-enoyl-[acyl-carrier protein] + NADH + H+ (R13269, EC 1.3.1.118). Catalysed by meromycolic acid enoyl-[acyl-carrier protein] reductase: fabI (CP982_02960), fabI (CP982_10720).
  Ultra-long-chain di-unsaturated trans-2-enoyl-[acyl-carrier protein] <=> Ultra-long-chain di-unsaturated acyl-[acyl-carrier protein]. Ultra-long-chain di-unsaturated acyl-[acyl-carrier protein] + NAD+ <=> Ultra-long-chain di-unsaturated trans-2-enoyl-[acyl-carrier protein] + NADH + H+ (R13273, EC 1.3.1.118). Catalysed by meromycolic acid enoyl-[acyl-carrier protein] reductase: fabI.
  Propanoyl-CoA + Malonyl-CoA <=> 3,5,7,9,11,13,15,17,19-Nonaoxo-henicosanoyl-[acp]. Propanoyl-CoA + 9 Malonyl-CoA + Acyl-carrier protein <=> 3,5,7,9,11,13,15,17,19-Nonaoxo-henicosanoyl-[acp] + 9 CO2 + 9 CoA (R06644, EC 2.3.1.-). Catalysed by minimal PKS ketosynthase (KS/KS alpha): CP982_19005; minimal PKS chain-length factor (CLF/KS beta): CP982_19000; minimal PKS acyl carrier protein: CP982_18995.
  7,9,12-Decaketide intermediate 4 <=> 7,9,12-Decaketide intermediate 5. 7,9,12-Decaketide intermediate 4 + NADPH + H+ <=> 7,9,12-Decaketide intermediate 5 + NADP+ (R09264, EC 1.1.1.-). Catalysed by ketoreductase: CP982_18990.
  Acetyl-CoA <=> Malonyl-CoA. ATP + Acetyl-CoA + HCO3- <=> ADP + Orthophosphate + Malonyl-CoA (R00742, EC 6.4.1.2). Catalysed by acetyl-CoA/propionyl-CoA/long-chain acyl-CoA carboxylase, biotin carboxylase, biotin carboxyl carrier protein: CP982_26445.
